Phenylalanine metabolism in Alteromonas macleodii ATCC 27126
Subsystem of KBase model GCF_000172635.2, a genome-scale metabolic model of Alteromonas macleodii ATCC 27126. It holds 6 reactions and 11 genes.
The model file names no subsystems; reactions are grouped by the subsystem or pathway that their identifiers have in BiGG, VMH, KEGG or MetaCyc, so a group may be only a fragment of its pathway.

1. 2-phenylacetamide amidohydrolase (rxn01843_c0), EC 3.5.1.4
   H2O + H+ + 2-Phenylacetamide <=> NH3 + PACT  (cytosol)
   Genes: MASE_RS17660
   KEGG R02540

2. L-Phenylalanine,tetrahydrobiopterin:oxygen oxidoreductase (4-hydroxylating) (rxn01315_c0), EC 1.14.16.1
   O2 + L-Phenylalanine + Tetrahydrobiopterin => H2O + L-Tyrosine + Dihydrobiopterin  (cytosol)
   Genes: MASE_RS05105
   KEGG R01795

3. (S)-3-hydroxyacyl-CoA:NAD+ oxidoreductase (rxn04750_c0), EC 1.1.1.157, 1.1.1.35
   NAD + 4 H+ + (3S)-3-Hydroxyadipyl-CoA <=> NADH + 3-Oxoadipyl-CoA  (cytosol)
   Genes: MASE_RS08675 and MASE_RS09260 and MASE_RS05770 and MASE_RS02310 and MASE_RS08000
   KEGG R06941

4. 2-oxopent-4-enoate hydratase (rxn01893_c0), EC 4.2.1.80
   H2O + Oxopent-4-enoate => 4-Hydroxy-2-oxovalerate  (cytosol)
   Genes: MASE_RS15610 and MASE_RS05115
   KEGG R02601

5. L-Phenylalanine:2-oxoglutarate aminotransferase (rxn00493_c0), EC 2.6.1.1, 2.6.1.5, 2.6.1.57
   2-Oxoglutarate + L-Phenylalanine <=> L-Glutamate + Phenylpyruvate  (cytosol)
   Genes: MASE_RS12070
   KEGG R00694

6. Phenylpyruvate:oxygen oxidoreductase (hydroxylating,decarboxylating) (rxn00999_c0), EC 1.13.11.27
   O2 + Phenylpyruvate => CO2 + 2-Hydroxyphenylacetate  (cytosol)
   Genes: MASE_RS07030
   KEGG R01372